filtered-Reactions.tbl (DriesClose/Validation-PaRMMoSaHN): (5Z)-dodecenoate biosynthesis I
Organism: an organism or community that the file does not name
32 reactions and 4 genes.

reaction | equation | compartment | EC | gene rule | PMID
rxn05322_c0: Butyryl-[acyl-carrier protein]:malonyl-CoA C-acyltransferase(decarboxylating, oxoacyl- and enoyl-reducing) | H+ + NADH + But-2-enoyl-[acyl-carrier protein] -> NAD + Butyryl-ACP | cytosol | 1.3.1.9 | BPNJPA_01115 or BPNJPA_01120 | -
rxn05346_c0: butyryl-[acyl-carrier protein]:malonyl-[acyl-carrier-protein] C-acyltransferase (decarboxylating) | H+ + Butyryl-ACP + Malonyl-acyl-carrierprotein- -> CO2 + 3-Oxohexanoyl-[acp] + ACP | cytosol | 2.3.1.179, 2.3.1.41 | BPNJPA_01105 or BPNJPA_01115 or BPNJPA_01130 | -
rxn05323_c0: Tetradecanoyl-[acyl-carrier protein]:malonyl-CoA C-acyltransferase(decarboxylating, oxoacyl- and enoyl-reducing) | H+ + NADH + (2E)-Tetradecenoyl-[acp] -> NAD + Myristoyl-ACP | cytosol | 1.3.1.9 | BPNJPA_01115 or BPNJPA_01120 | -
rxn05344_c0: Tetradecanoyl-[acyl-carrier protein]:malonyl-[acyl-carrier-protein] C-acyltransferase (decarboxylating) | H+ + Myristoyl-ACP + Malonyl-acyl-carrierprotein- -> CO2 + 3-oxohexadecanoyl-acp + ACP | cytosol | 2.3.1.179, 2.3.1.41 | BPNJPA_01105 or BPNJPA_01115 or BPNJPA_01130 | -
rxn05324_c0: Dodecanoyl-[acyl-carrier protein]:malonyl-CoA C-acyltransferase(decarboxylating, oxoacyl- and enoyl-reducing) | H+ + NADH + (2E)-Dodecenoyl-[acp] -> NAD + Dodecanoyl-ACP | cytosol | 1.3.1.9 | BPNJPA_01115 or BPNJPA_01120 | -
rxn05345_c0: dodecanoyl-[acyl-carrier-protein]:malonyl-[acyl-carrier-protein] C-acyltransferase (decarboxylating) | H+ + Dodecanoyl-ACP + Malonyl-acyl-carrierprotein- -> CO2 + 3-oxotetradecanoyl-acp + ACP | cytosol | 2.3.1.179, 2.3.1.41 | BPNJPA_01105 or BPNJPA_01115 or BPNJPA_01130 | -
rxn05325_c0: Octanoyl-[acyl-carrier protein]:malonyl-CoA C-acyltransferase(decarboxylating, oxoacyl- and enoyl-reducing) | H+ + NADH + (2E)-Octenoyl-[acp] -> NAD + Octanoyl-ACP | cytosol | 1.3.1.9 | BPNJPA_01115 or BPNJPA_01120 | -
rxn05343_c0: Octanoyl-[acyl-carrier protein]:malonyl-[acyl-carrier-protein] C-acyltransferase (decarboxylating) | H+ + Octanoyl-ACP + Malonyl-acyl-carrierprotein- -> CO2 + 3-oxodecanoyl-acp + ACP | cytosol | 2.3.1.179, 2.3.1.41 | BPNJPA_01105 or BPNJPA_01115 or BPNJPA_01130 | -
rxn05326_c0: Hexanoyl-[acyl-carrier protein]:malonyl-CoA C-acyltransferase(decarboxylating, oxoacyl- and enoyl-reducing) | H+ + NADH + (2E)-Hexenoyl-[acp] -> NAD + Hexanoyl-ACP | cytosol | 1.3.1.9 | BPNJPA_01115 or BPNJPA_01120 | -
rxn05350_c0: hexanoyl-[acyl-carrier protein]:malonyl-[acyl-carrier-protein] C-acyltransferase (decarboxylating) | H+ + Hexanoyl-ACP + Malonyl-acyl-carrierprotein- -> CO2 + 3-oxooctanoyl-acp + ACP | cytosol | 2.3.1.179, 2.3.1.41 | BPNJPA_01105 or BPNJPA_01115 or BPNJPA_01130 | -
rxn05327_c0: Decanoyl-[acyl-carrier protein]:malonyl-CoA C-acyltransferase(decarboxylating, oxoacyl- and enoyl-reducing) | H+ + NADH + (2E)-Decenoyl-[acp] -> NAD + Decanoyl-ACP | cytosol | 1.3.1.9 | BPNJPA_01115 or BPNJPA_01120 | -
rxn05348_c0: Decanoyl-[acyl-carrier protein]:malonyl-[acyl-carrier-protein] C-acyltransferase (decarboxylating) | H+ + Decanoyl-ACP + Malonyl-acyl-carrierprotein- -> CO2 + 3-oxododecanoyl-acp + ACP | cytosol | 2.3.1.179, 2.3.1.41 | BPNJPA_01105 or BPNJPA_01115 or BPNJPA_01130 | -
rxn05328_c0: Hexadecanoyl-[acyl-carrier protein]:malonyl-CoA C-acyltransferase(decarboxylating, oxoacyl- and enoyl-reducing) | H+ + NADH + (2E)-Hexadecenoyl-[acp] -> NAD + hexadecanoyl-acp | cytosol | 1.3.1.9 | BPNJPA_01115 or BPNJPA_01120 | -
rxn05994_c0: acyl-[acyl-carrier-protein]:NAD+ oxidoreductase | H+ + NADH + trans-2,3-Dehydroacyl-[acyl-carrier protein] -> NAD + Acyl-[acyl-carrier protein] | cytosol | 1.3.1.9 | BPNJPA_01120 | -
rxn07579_c0: rxn07579 | H+ + NADH + (2E)-Octadecenoyl-[acp] -> NAD + Stearoyl-[acyl-carrier protein] | cytosol | 1.3.1.9 | BPNJPA_01120 | -
rxn07997_c0: 3-oxoacyl-[acyl-carrier-protein] synthase (n-C12:1) | H+ + Malonyl-acyl-carrierprotein- + cis-dec-3-enoyl-[acyl-carrier protein] -> CO2 + ACP + 3-oxo-cis-dodec-5-enoyl-[acyl-carrier protein] | cytosol | 2.3.1.179, 2.3.1.41 | BPNJPA_01105 | -
rxn08386_c0: enoyl-[acyl-carrier-protein] reductase (NADH) (n-C12:1) | H+ + NADH + trans-3-cis-5-dodecenoyl-[acyl-carrier protein] <-> NAD + cis-dodec-5-enoyl-[acyl-carrier protein] | cytosol | 1.3.1.9 | BPNJPA_01120 | -
rxn07998_c0: 3-oxoacyl-[acyl-carrier-protein] synthase (n-C14:1) | H+ + Malonyl-acyl-carrierprotein- + cis-dodec-5-enoyl-[acyl-carrier protein] -> CO2 + ACP + 3-oxo-cis-myristol-7-eoyl-[acyl-carrier protein] | cytosol | 2.3.1.179, 2.3.1.41 | BPNJPA_01105 | -
rxn08390_c0: enoyl-[acyl-carrier-protein] reductase (NADH) (n-C14:1) | H+ + NADH + trans-3-cis-7-myristoleoyl-[acyl-carrier protein] <-> NAD + Tetradecenoyl-ACP | cytosol | 1.3.1.9 | BPNJPA_01120 | -
rxn08000_c0: 3-oxoacyl-[acyl-carrier-protein] synthase (n-C16:1) | H+ + Malonyl-acyl-carrierprotein- + Tetradecenoyl-ACP -> CO2 + ACP + 3-oxo-cis-palm-9-eoyl-[acyl-carrier protein] | cytosol | 2.3.1.179, 2.3.1.41 | BPNJPA_01105 | -
rxn08392_c0: trans hexadecenoyl-[acp] reductase | H+ + NADH + (2E)-Hexadecenoyl-[acp] -> NAD + Palmitoyl-ACP | cytosol | 1.3.1.9 | BPNJPA_01120 | -
rxn08001_c0: 3-oxoacyl-[acyl-carrier-protein] synthase (n-C18:0) | H+ + Malonyl-acyl-carrierprotein- + Palmitoyl-ACP -> CO2 + ACP + 3-Oxooctadecanoyl-[acyl-carrier protein] | cytosol | 2.3.1.179, 2.3.1.41 | BPNJPA_01105 | -
rxn08394_c0: enoyl-[acyl-carrier-protein] reductase (NADH) (n-C16:1) | H+ + NADH + trans-3-cis-9-palmitoleoyl-[acyl-carrier protein] <-> NAD + Hexadecenoyl-ACP | cytosol | 1.3.1.9 | BPNJPA_01120 | -
rxn08002_c0: 3-oxoacyl-[acyl-carrier-protein] synthase (n-C18:1) | H+ + Malonyl-acyl-carrierprotein- + Hexadecenoyl-ACP -> CO2 + ACP + 3-oxo-cis-vacc-11-enoyl-[acyl-carrier protein] | cytosol | 2.3.1.179, 2.3.1.41 | BPNJPA_01105 | -
rxn08398_c0: enoyl-[acyl-carrier-protein] reductase (NADH) (n-C18:1) | H+ + NADH + trans-3-cis-11-vacceoyl-[acyl-carrier protein] <-> NAD + Octadecenoyl-ACP | cytosol | 1.3.1.9 | BPNJPA_01120 | -
rxn13667_c0: b-ketoacyl synthetase (Iso-C14:0) | 12 H+ + 8 NADPH + 4 Malonyl-acyl-carrierprotein- + Iso-C6:0 ACP -> 4 CO2 + 4 H2O + 8 NADP + 4 ACP + Iso-C14:0 ACP | cytosol | 2.3.1.179, 2.3.1.41 | BPNJPA_01105 | -
rxn13668_c0: b-ketoacyl synthetase (Iso-C15:0) | 12 H+ + 8 NADPH + 4 Malonyl-acyl-carrierprotein- + Iso-C7:0 ACP -> 4 CO2 + 4 H2O + 8 NADP + 4 ACP + iso-C15:0 ACP | cytosol | 2.3.1.179, 2.3.1.41 | BPNJPA_01105 | -
rxn13669_c0: b-ketoacyl synthetase (C15:0) | 15 H+ + 10 NADPH + 5 Malonyl-acyl-carrierprotein- + Fatty Acid (n-C5:0 ACP) -> 5 CO2 + 5 H2O + 10 NADP + 5 ACP + pentadecanoyl-ACP (n-C15:0ACP) | cytosol | 2.3.1.179, 2.3.1.41 | BPNJPA_01105 | -
rxn13671_c0: b-ketoacyl synthetase (Iso-C16:0) | 15 H+ + 10 NADPH + 5 Malonyl-acyl-carrierprotein- + Iso-C6:0 ACP -> 5 CO2 + 5 H2O + 10 NADP + 5 ACP + Iso-C16:0 ACP | cytosol | 2.3.1.179, 2.3.1.41 | BPNJPA_01105 | -
rxn13673_c0: b-ketoacyl synthetase (C17:0) | 18 H+ + 12 NADPH + 6 Malonyl-acyl-carrierprotein- + Fatty Acid (n-C5:0 ACP) -> 6 CO2 + 6 H2O + 12 NADP + 6 ACP + heptadecanoyl-ACP (n-C17:0ACP) | cytosol | 2.3.1.179, 2.3.1.41 | BPNJPA_01105 | -
rxn27984_c0: MALONYL-ACPDECARBOX-RXN | H+ + Malonyl-acyl-carrierprotein- -> CO2 + Acetyl-ACP | cytosol | 2.3.1.179, 2.3.1.41 | BPNJPA_01105 | -
rxn05347_c0: Acyl-[acyl-carrier-protein]:malonyl-[acyl-carrier-protein] C-acyltransferase (decarboxylating) | H+ + Malonyl-acyl-carrierprotein- + Acetyl-ACP -> CO2 + Acetoacetyl-ACP + ACP | cytosol | 2.3.1.179, 2.3.1.41 | BPNJPA_01105 or BPNJPA_01115 or BPNJPA_01130 | -

Genes: BPNJPA_01115, BPNJPA_01120, BPNJPA_01105, BPNJPA_01130